Tyrosine, Tryptophan, and Phenylalanine Metabolism in an organism or community that the file does not name
Subsystem of (bigg2-saur)-(iSB619).seqplus (SystemsBioinformatics/metadraft), a genome-scale metabolic model of an organism or community that the file does not name. It holds 17 reactions and 20 genes.

1. Phenylalanine transaminase, EC 2.6.1.1, 2.6.1.5, 2.6.1.57
   2-Oxoglutarate + L-Phenylalanine <=> L-Glutamate + Phenylpyruvate  (cytosol)
   Genes: SA_RS03865 or SA_RS14135

2. Serine O-acetyltransferase, EC 2.3.1.30
   Acetyl-CoA + L-Serine <=> O-Acetyl-L-serine + Coenzyme A  (cytosol)
   Genes: SA_RS02865

3. 3-deoxy-D-arabino-heptulosonate 7-phosphate synthetase, EC 2.5.1.54
   D-Erythrose 4-phosphate + H2O + Phosphoenolpyruvate => 2-Dehydro-3-deoxy-D-arabino-heptonate 7-phosphate + Phosphate  (cytosol)
   Genes: SA_RS08790

4. 3-dehydroquinate synthase, EC 4.2.3.4
   2-Dehydro-3-deoxy-D-arabino-heptonate 7-phosphate => Phosphate + 3-Dehydroquinate  (cytosol)
   Genes: SA_RS07345

5. 3-dehydroquinate dehydratase, irreversible, EC 4.2.1.10
   3-Dehydroquinate <=> H2O + 3-Dehydroshikimate  (cytosol)
   Genes: SA_RS04310

6. Shikimate dehydrogenase, EC 1.1.1.25, 1.1.1.282
   Nicotinamide adenine dinucleotide phosphate - reduced + H+ + 3-Dehydroshikimate <=> Nicotinamide adenine dinucleotide phosphate + Shikimate  (cytosol)
   Genes: SA_RS08035

7. Shikimate kinase, EC 2.7.1.71
   ATP + Shikimate => ADP + H+ + Shikimate 5-phosphate  (cytosol)
   Genes: SA_RS07740

8. 3-phosphoshikimate 1-carboxyvinyltransferase, EC 2.5.1.19
   Phosphoenolpyruvate + Shikimate 5-phosphate <=> 5-O-(1-Carboxyvinyl)-3-phosphoshikimate + Phosphate  (cytosol)
   Genes: SA_RS07340

9. Chorismate synthase, EC 4.2.3.5
   5-O-(1-Carboxyvinyl)-3-phosphoshikimate => Chorismate + Phosphate  (cytosol)
   Genes: SA_RS07350

10. Anthranilate synthase, EC 4.1.3.27
   Chorismate + L-Glutamine => L-Glutamate + Pyruvate + Anthranilate + H+  (cytosol)
   Genes: SA_RS06820 and (SA_RS03805 or SA_RS06825)

11. Anthranilate phosphoribosyltransferase, EC 2.4.2.18
   5-Phospho-alpha-D-ribose 1-diphosphate + Anthranilate => Diphosphate + N-(5-Phospho-D-ribosyl)anthranilate  (cytosol)
   Genes: SA_RS06830

12. Phosphoribosylanthranilate isomerase (irreversible), EC 5.3.1.24
   N-(5-Phospho-D-ribosyl)anthranilate <=> 1-(2-Carboxyphenylamino)-1-deoxy-D-ribulose 5-phosphate  (cytosol)
   Genes: SA_RS06840

13. Indole-3-glycerol-phosphate synthase, EC 4.1.1.48
   H+ + 1-(2-Carboxyphenylamino)-1-deoxy-D-ribulose 5-phosphate => H2O + C'-(3-Indolyl)-glycerol 3-phosphate + CO2  (cytosol)
   Genes: SA_RS06835

14. Tryptophan synthase (indoleglycerol phosphate), EC 4.2.1.20
   L-Serine + C'-(3-Indolyl)-glycerol 3-phosphate => Glyceraldehyde 3-phosphate + L-Tryptophan + H2O  (cytosol)
   Genes: SA_RS06850 and SA_RS06845

15. Chorismate mutase, EC 5.4.99.5
   Chorismate => Prephenate  (cytosol)
   Genes: SA_RS08790

16. Prephenate dehydratase, EC 4.2.1.51, 4.2.1.91
   H+ + Prephenate => H2O + CO2 + Phenylpyruvate  (cytosol)
   Genes: SA_RS09935

17. Prephenate dehydrogenase, EC 1.3.1.12
   Prephenate + Nicotinamide adenine dinucleotide => Nicotinamide adenine dinucleotide - reduced + 3-(4-Hydroxyphenyl)pyruvate + CO2  (cytosol)
   Genes: SA_RS06810